# Metabolic pathways - Citrobacter amalonaticus Y19 (part 8 of 10)
KEGG pathway cama01100
Organism: Citrobacter amalonaticus Y19 (Prokaryotes > Bacteria > Enterobacteria > Citrobacter)
Derived from the reference map by orthology, which does not show that the pathway is active here.

## Further reactions
* IMP <=> GMP. IMP + Ammonia + NADP+ <=> GMP + NADPH + H+ (R01134, EC 1.7.1.7). Catalysed by GMP reductase: F384_00520.
* Dimethylallyl diphosphate <=> tRNA containing 6-isopentenyladenosine. Dimethylallyl diphosphate + tRNA adenine <=> Diphosphate + tRNA containing 6-isopentenyladenosine (R01122, EC 2.5.1.75). Catalysed by tRNA dimethylallyltransferase: miaA (F384_23990).
* 3-Methyl-2-oxobutanoic acid <=> L-Valine. L-Valine + Pyruvate <=> 3-Methyl-2-oxobutanoic acid + L-Alanine (R01215, EC 2.6.1.66). Catalysed by valine--pyruvate aminotransferase: avtA (F384_19375); alanine-synthesizing transaminase: F384_12225.
* 2-Oxobutanoate <=> Propanoyl-CoA. 2-Oxobutanoate + CoA <=> Propanoyl-CoA + Formate (R06987, EC 2.3.1.54). Catalysed by formate C-acetyltransferase: F384_04335, F384_17130.
* alpha-D-Glucose <=> D-Fructose (R00878, EC 5.3.1.5). Catalysed by xylose isomerase: F384_19340.
* D-Fructose <=> D-Fructose 6-phosphate. ATP + D-Fructose <=> ADP + D-Fructose 6-phosphate (R00760, EC 2.7.1.4). Catalysed by fructokinase: F384_01640, F384_22780.
* D-Fructose 1-phosphate <=> Glycerone phosphate. D-Fructose 1-phosphate <=> Glycerone phosphate + D-Glyceraldehyde (R02568, EC 4.1.2.13). Catalysed by fructose-bisphosphate aldolase, class II: F384_01710, F384_21140, F384_25980; fructose-bisphosphate aldolase, class I: F384_11230.
* D-Fructose 1-phosphate <=> D-Fructose 1,6-bisphosphate. ATP + D-Fructose 1-phosphate <=> ADP + D-Fructose 1,6-bisphosphate (R13203, EC 2.7.1.56). Catalysed by 1-phosphofructokinase: fruK (F384_11560).
* D-Mannose <=> D-Mannose 6-phosphate. Protein N(pi)-phospho-L-histidine + D-Mannose <=> Protein histidine + D-Mannose 6-phosphate (R02630, EC 2.7.1.191). Catalysed by mannose PTS system EIIA component: F384_00150; mannose PTS system EIIAB component: F384_01320, F384_08755; mannose PTS system EIIC component: F384_00140, F384_01310, F384_08760, F384_09970; mannose PTS system EIID component: F384_01315, F384_08765.
* D-Fructose <=> D-Fructose 1-phosphate. Protein N(pi)-phospho-L-histidine + D-Fructose <=> Protein histidine + D-Fructose 1-phosphate (R03232, EC 2.7.1.202). Catalysed by fructose PTS system EIIBC or EIIC component: F384_11555.
* alpha-D-Glucose <=> beta-D-Glucose (R01602, EC 5.1.3.3). Catalysed by aldose 1-epimerase: galM, F384_13975, F384_20985.
* beta-D-Glucose <=> beta-D-Glucose 6-phosphate. ATP + beta-D-Glucose <=> ADP + beta-D-Glucose 6-phosphate (R01600, EC 2.7.1.2). Catalysed by glucokinase: glk.
* alpha-D-Glucose 6-phosphate <=> alpha-D-Glucose. Protein N(pi)-phospho-L-histidine + D-Glucose <=> Protein histidine + alpha-D-Glucose 6-phosphate (R02738, EC 2.7.1.199). Catalysed by sugar PTS system EIIA component: F384_13425; glucose PTS system EIICB or EIICBA component: F384_05460; maltose/glucose PTS system EIICB component: F384_06610; glucose PTS system EIICBA or EIICB component: F384_02295.
* CTP <=> CMP. CTP + H2O <=> CMP + Diphosphate (R00515, EC 3.6.1.65, 3.6.1.9, 3.6.1.-). Catalysed by nucleoside triphosphate diphosphatase: mazG; nucleoside triphosphate pyrophosphatase: F384_17845; (d)CTP diphosphatase: F384_05870.
* CMP <=> Cytosine. CMP + H2O <=> Cytosine + D-Ribose 5-phosphate (R00510, EC 3.2.2.10). Catalysed by pyrimidine/purine-5'-nucleotide nucleosidase: F384_15145.
* CMP <=> Cytidine. CMP + H2O <=> Cytidine + Orthophosphate (R00511, EC 3.1.3.5, 3.1.3.-). Catalysed by 5'-nucleotidase: F384_02965; 5'/3'-nucleotidase: surE; pyrimidine 5'-nucleotidase: F384_16135; 5'-nucleotidase / UDP-sugar diphosphatase: ushA.
* Cytidine <=> Uridine. Cytidine + H2O <=> Uridine + Ammonia (R01878, EC 3.5.4.5). Catalysed by cytidine deaminase: F384_11460.
* Uridine <=> Uracil. Uridine + H2O <=> Uracil + D-Ribose (R01080, EC 3.2.2.3, 3.2.2.8). Catalysed by pyrimidine-specific ribonucleoside hydrolase: rihA (F384_02870); non-specific riboncleoside hydrolase: F384_00120.
* Uracil <=> Cytosine. Cytosine + H2O <=> Uracil + Ammonia (R00974, EC 3.5.4.1). Catalysed by cytosine/creatinine deaminase: F384_25990.
* Uracil <=> Pseudouridine 5'-phosphate. Uracil + D-Ribose 5-phosphate <=> Pseudouridine 5'-phosphate + H2O (R01055, EC 4.2.1.70). Catalysed by pseudouridylate synthase: F384_11545.
* Cytidine <=> Cytosine. Cytidine + H2O <=> Cytosine + D-Ribose (R02137, EC 3.2.2.8). Catalysed by pyrimidine-specific ribonucleoside hydrolase: rihA; non-specific riboncleoside hydrolase: F384_00120.
* Cytidine <=> Cytosine. Cytidine + Orthophosphate <=> Cytosine + alpha-D-Ribose 1-phosphate (R02296, EC 2.4.2.2). Catalysed by purine/pyrimidine-nucleoside phosphorylase: F384_01630.
* CMP <=> Cytidine. ATP + Cytidine <=> ADP + CMP (R00513, EC 2.7.1.48). Catalysed by uridine kinase: F384_11110.
* CMP <=> Cytidine. UTP + Cytidine <=> UDP + CMP (R00516). Catalysed by uridine kinase: F384_11110.
* CMP <=> Cytidine. GTP + Cytidine <=> GDP + CMP (R00517, EC 2.7.1.48). Catalysed by uridine kinase: F384_11110.
* CMP <=> Cytidine. dATP + Cytidine <=> dADP + CMP (R01548). Catalysed by uridine kinase: F384_11110.
* CMP <=> Cytidine. dGTP + Cytidine <=> dGDP + CMP (R02091). Catalysed by uridine kinase: F384_11110.
* CMP <=> Cytidine. dCTP + Cytidine <=> dCDP + CMP (R02371). Catalysed by uridine kinase: F384_11110.
* CMP <=> Cytidine. dUTP + Cytidine <=> dUDP + CMP (R02372). Catalysed by uridine kinase: F384_11110.
* CDP <=> CMP. ATP + CMP <=> ADP + CDP (R00512, EC 2.7.4.25). Catalysed by CMP/dCMP kinase: cmk (F384_04370).
* dCTP <=> dCMP. dCTP + H2O <=> dCMP + Diphosphate (R01668, EC 3.6.1.65). Catalysed by (d)CTP diphosphatase: F384_05870.
* dCTP <=> dUTP. dCTP + H2O <=> dUTP + Ammonia (R02325, EC 3.5.4.13). Catalysed by dCTP deaminase: F384_11105.
* dUDP <=> dUMP. ATP + dUMP <=> ADP + dUDP (R02098, EC 2.7.4.9). Catalysed by dTMP kinase: F384_05445.
* dUTP <=> UTP. UTP + Formate <=> dUTP + CO2 + H2O (R11635, EC 1.1.98.6). Catalysed by ribonucleoside-triphosphate reductase (formate): F384_24445.
* CTP <=> dCTP. CTP + Formate <=> dCTP + CO2 + H2O (R11636, EC 1.1.98.6). Catalysed by ribonucleoside-triphosphate reductase (formate): F384_24445.
* (S)-5-Amino-3-oxohexanoic acid <=> L-3-Aminobutyryl-CoA. (S)-5-Amino-3-oxohexanoic acid + Acetyl-CoA <=> L-3-Aminobutyryl-CoA + Acetoacetate (R10564, EC 2.3.1.247). Catalysed by 3-keto-5-aminohexanoate cleavage enzyme: F384_03220.
* Glutaconyl-1-CoA <=> Crotonoyl-CoA. Glutaconyl-1-CoA <=> Crotonoyl-CoA + CO2 (R03028, EC 1.3.8.6, 7.2.4.5). Catalysed by carboxybiotin decarboxylase: F384_01170.
* L-Serine <=> D-Serine (R00589, EC 5.1.1.10). Catalysed by amino-acid racemase: F384_15395; amino-acid racemase: F384_12735.
* D-Serine <=> Pyruvate. D-Serine <=> Pyruvate + Ammonia (R00221, EC 4.3.1.18). Catalysed by D-serine dehydratase: F384_20105.
* L-Serine <=> Dehydroalanine. L-Serine <=> Dehydroalanine + H2O (R00590, EC 4.3.1.17). Catalysed by L-serine dehydratase: F384_08740, F384_15155, F384_17125.
* L-Serine <=> 5,10-Methylenetetrahydromethanopterin. L-Serine + 5,6,7,8-Tetrahydromethanopterin <=> 5,10-Methylenetetrahydromethanopterin + Glycine + H2O (R09099, EC 2.1.2.1). Catalysed by glycine hydroxymethyltransferase: F384_14000.
* D-Glycerate <=> 2-Hydroxy-3-oxopropanoate. D-Glycerate + NAD+ <=> 2-Hydroxy-3-oxopropanoate + NADH + H+ (R01745, EC 1.1.1.60). Catalysed by 2-hydroxy-3-oxopropionate reductase: F384_08640, garR (F384_17175).
* D-Glycerate <=> 2-Hydroxy-3-oxopropanoate. D-Glycerate + NADP+ <=> 2-Hydroxy-3-oxopropanoate + NADPH + H+ (R01747, EC 1.1.1.60). Catalysed by 2-hydroxy-3-oxopropionate reductase: F384_08640, garR.
* Chitin <=> N-Acetyl-D-glucosamine. Chitin + H2O <=> N-Acetyl-D-glucosamine + Chitin (R01206, EC 3.2.1.14). Catalysed by chitinase: F384_04120, F384_05785.
* Chitin <=> Chitobiose. Chitin + H2O <=> Chitobiose + Chitin (R02334, EC 3.2.1.14). Catalysed by chitinase: F384_04120, F384_05785.
* Chitobiose <=> N-Acetyl-D-glucosamine. Chitobiose + H2O <=> 2 N-Acetyl-D-glucosamine (R00022, EC 3.2.1.52). Catalysed by beta-N-acetylhexosaminidase: F384_05490.
* Uroporphyrinogen I <=> Coproporphyrinogen I. Uroporphyrinogen I <=> Coproporphyrinogen I + 4 CO2 (R04972, EC 4.1.1.37). Catalysed by uroporphyrinogen decarboxylase: hemE.
* Heme <=> Heme O. Heme + H2O + trans,trans-Farnesyl diphosphate <=> Heme O + Diphosphate (R07411, EC 2.5.1.141). Catalysed by heme o synthase: F384_01885.
* Hydroxyproline <=> L-1-Pyrroline-3-hydroxy-5-carboxylate. Hydroxyproline + NAD+ <=> L-1-Pyrroline-3-hydroxy-5-carboxylate + NADH + H+ (R03291, EC 1.5.1.2). Catalysed by pyrroline-5-carboxylate reductase: F384_01605.
* Hydroxyproline <=> L-1-Pyrroline-3-hydroxy-5-carboxylate. Hydroxyproline + NADP+ <=> L-1-Pyrroline-3-hydroxy-5-carboxylate + NADPH + H+ (R03293, EC 1.5.1.2). Catalysed by pyrroline-5-carboxylate reductase: F384_01605.
* alpha-D-Ribose 1-phosphate <=> D-Ribose 5-phosphate (R01057, EC 5.4.2.2, 5.4.2.7). Catalysed by phosphoglucomutase: F384_03050; phosphopentomutase: F384_16090.
* UMP <=> UTP. UTP + H2O <=> UMP + Diphosphate (R00662, EC 3.6.1.9, 3.6.1.-). Catalysed by nucleoside triphosphate diphosphatase: mazG; nucleoside triphosphate pyrophosphatase: F384_17845; UTP pyrophosphatase: F384_17015.
* UMP <=> Uridine. UMP + H2O <=> Uridine + Orthophosphate (R00963, EC 3.1.3.5, 3.1.3.-). Catalysed by 5'-nucleotidase: F384_02965; 5'/3'-nucleotidase: surE; pyrimidine 5'-nucleotidase: F384_16135; 5'-nucleotidase / UDP-sugar diphosphatase: ushA.
* UMP <=> Uracil. UMP + Diphosphate <=> Uracil + 5-Phospho-alpha-D-ribose 1-diphosphate (R00966, EC 2.4.2.9). Catalysed by uracil phosphoribosyltransferase: upp (F384_13745).
* UMP <=> Uridine. UTP + Uridine <=> UDP + UMP (R00967). Catalysed by uridine kinase: F384_11110.
* UMP <=> Uridine. GTP + Uridine <=> GDP + UMP (R00968, EC 2.7.1.48). Catalysed by uridine kinase: F384_11110.
* UMP <=> Uridine. ITP + Uridine <=> IDP + UMP (R00970). Catalysed by uridine kinase: F384_11110.
* UMP <=> Uridine. dGTP + Uridine <=> dGDP + UMP (R01880). Catalysed by uridine kinase: F384_11110.
* UMP <=> Uridine. dTTP + Uridine <=> dTDP + UMP (R02097). Catalysed by uridine kinase: F384_11110.
* UMP <=> Uridine. dCTP + Uridine <=> dCDP + UMP (R02327). Catalysed by uridine kinase: F384_11110.
* UMP <=> Uridine. dUTP + Uridine <=> dUDP + UMP (R02332). Catalysed by uridine kinase: F384_11110.
* UMP <=> Uracil. UMP + H2O <=> Uracil + D-Ribose 5-phosphate (R12955, EC 3.2.2.10). Catalysed by pyrimidine/purine-5'-nucleotide nucleosidase: F384_15145.
* Riboflavin <=> FMN. FMN + H2O <=> Riboflavin + Orthophosphate (R00548, EC 3.1.3.102, 3.1.3.2). Catalysed by acid phosphatase (class B): aphA (F384_22360); FMN hydrolase / 5-amino-6-(5-phospho-D-ribitylamino)uracil phosphatase: F384_03920; FMN hydrolase / 5-amino-6-(5-phospho-D-ribitylamino)uracil phosphatase: F384_20685.
* Thiamin diphosphate <=> Thiamin monophosphate. Thiamin diphosphate + H2O <=> Thiamin monophosphate + Orthophosphate (R00615, EC 3.6.1.-). Catalysed by ribosome biogenesis GTPase / thiamine phosphate phosphatase: F384_23940.
* Thiamin diphosphate <=> Thiamin triphosphate. Thiamin diphosphate + ADP <=> Thiamin triphosphate + AMP (R11319, EC 2.7.4.3). Catalysed by adenylate kinase: adk.
* Inositol 1-phosphate <=> myo-Inositol. Inositol 1-phosphate + H2O <=> myo-Inositol + Orthophosphate (R01185, EC 3.1.3.25). Catalysed by myo-inositol-1(or 4)-monophosphatase: F384_13920.
* 1-Phosphatidyl-D-myo-inositol <=> Phosphatidyl-myo-inositol monomannoside. GDP-D-mannose + 1-Phosphatidyl-D-myo-inositol <=> GDP + Phosphatidyl-myo-inositol monomannoside (R12038, EC 2.4.1.345). Catalysed by phosphatidyl-myo-inositol alpha-mannosyltransferase: F384_03810.
* Menaquinone <=> Menaquinol. Menaquinone + H+ + NADH <=> Menaquinol + NAD+ (R02964, EC 1.6.5.2). Catalysed by NAD(P)H dehydrogenase (quinone): F384_05060; NAD(P)H dehydrogenase (quinone): F384_24180.
* 4-Hydroxybenzoate <=> 3,4-Dihydroxybenzoate. 4-Hydroxybenzoate + Oxygen + NADPH + H+ <=> 3,4-Dihydroxybenzoate + NADP+ + H2O (R01298, EC 1.14.13.2). Catalysed by p-hydroxybenzoate 3-monooxygenase: F384_16205.
* 2-Polyprenyl-6-methoxyphenol <=> 2-Polyprenyl-6-methoxy-1,4-benzoquinone. 2-Polyprenyl-6-methoxyphenol + Oxygen <=> 2-Polyprenyl-6-methoxy-1,4-benzoquinone + H2O (R08773, EC 1.14.13.-). Catalysed by 2-octaprenyl-6-methoxyphenol hydroxylase: F384_16015.
* 2-Polyprenyl-6-methoxy-1,4-benzoquinone <=> 2-Polyprenyl-3-methyl-6-methoxy-1,4-benzoquinone. 2-Polyprenyl-6-methoxy-1,4-benzoquinone + S-Adenosyl-L-methionine <=> 2-Polyprenyl-3-methyl-6-methoxy-1,4-benzoquinone + S-Adenosyl-L-homocysteine (R08774). Catalysed by demethylmenaquinone methyltransferase / 2-methoxy-6-polyprenyl-1,4-benzoquinol methylase: ubiE.
* 2-Polyprenyl-3-methyl-6-methoxy-1,4-benzoquinone <=> 2-Polyprenyl-3-methyl-5-hydroxy-6-methoxy-1,4-benzoquinone. 2-Polyprenyl-3-methyl-6-methoxy-1,4-benzoquinone + Reduced acceptor + Oxygen <=> 2-Polyprenyl-3-methyl-5-hydroxy-6-methoxy-1,4-benzoquinone + Acceptor + H2O (R08775, EC 1.14.13.-). Catalysed by 3-demethoxyubiquinol 3-hydroxylase: ubiF.
* Links Ubiquinol and Ubiquinone. 2 Ubiquinol + Oxygen + 4 H+ <=> 2 Ubiquinone + 2 H2O + 4 H+ (R11325, EC 7.1.1.7). Catalysed by cytochrome bd ubiquinol oxidase subunit I: F384_03305, F384_07405; cytochrome bd ubiquinol oxidase subunit II: F384_03310, F384_07410.
* Links Ubiquinol and Ubiquinone. 2 Ubiquinol + Oxygen + 8 H+ <=> 2 Ubiquinone + 2 H2O + 8 H+ (R11335, EC 7.1.1.3). Catalysed by cytochrome o ubiquinol oxidase subunit II: F384_01905; cytochrome o ubiquinol oxidase subunit I: F384_01900.
* meso-2,6-Diaminoheptanedioate <=> UDP-N-acetylmuramoyl-L-alanyl-gamma-D-glutamyl-meso-2,6-diaminopimelate. ATP + UDP-N-acetylmuramoyl-L-alanyl-D-glutamate + meso-2,6-Diaminoheptanedioate <=> ADP + Orthophosphate + UDP-N-acetylmuramoyl-L-alanyl-gamma-D-glutamyl-meso-2,6-diaminopimelate (R02788, EC 6.3.2.13). Catalysed by UDP-N-acetylmuramoyl-L-alanyl-D-glutamate--2,6-diaminopimelate ligase: murE (F384_00430).
* UDP-N-acetylmuramoyl-L-alanyl-gamma-D-glutamyl-meso-2,6-diaminopimelate <=> UDP-N-acetylmuramoyl-L-alanyl-D-glutamyl-6-carboxy-L-lysyl-D-alanyl-D-alanine. ATP + UDP-N-acetylmuramoyl-L-alanyl-gamma-D-glutamyl-meso-2,6-diaminopimelate + D-Alanyl-D-alanine <=> ADP + Orthophosphate + UDP-N-acetylmuramoyl-L-alanyl-D-glutamyl-6-carboxy-L-lysyl-D-alanyl-D-alanine (R04617, EC 6.3.2.10). Catalysed by UDP-N-acetylmuramoyl-tripeptide--D-alanyl-D-alanine ligase: murF (F384_00435).
* UDP-N-acetylmuramoyl-L-alanyl-D-glutamyl-6-carboxy-L-lysyl-D-alanyl-D-alanine <=> Undecaprenyl-diphospho-N-acetylmuramoyl-L-alanyl-D-glutamyl-meso-2,6-diaminopimeloyl-D-alanyl-D-alanine. UDP-N-acetylmuramoyl-L-alanyl-D-glutamyl-6-carboxy-L-lysyl-D-alanyl-D-alanine + di-trans,poly-cis-Undecaprenyl phosphate <=> UMP + Undecaprenyl-diphospho-N-acetylmuramoyl-L-alanyl-D-glutamyl-meso-2,6-diaminopimeloyl-D-alanyl-D-alanine (R05630, EC 2.7.8.13). Catalysed by phospho-N-acetylmuramoyl-pentapeptide-transferase: mraY (F384_00440).
* Undecaprenyl-diphospho-N-acetylmuramoyl-L-alanyl-D-glutamyl-meso-2,6-diaminopimeloyl-D-alanyl-D-alanine <=> Undecaprenyl-diphospho-N-acetylmuramoyl-(N-acetylglucosamine)-L-alanyl-D-glutamyl-meso-2,6-diaminopimeloyl-D-alanyl-D-alanine. Undecaprenyl-diphospho-N-acetylmuramoyl-L-alanyl-D-glutamyl-meso-2,6-diaminopimeloyl-D-alanyl-D-alanine + UDP-N-acetyl-alpha-D-glucosamine <=> Undecaprenyl-diphospho-N-acetylmuramoyl-(N-acetylglucosamine)-L-alanyl-D-glutamyl-meso-2,6-diaminopimeloyl-D-alanyl-D-alanine + UDP (R05032, EC 2.4.1.227). Catalysed by UDP-N-acetylglucosamine--N-acetylmuramyl-(pentapeptide) pyrophosphoryl-undecaprenol N-acetylglucosamine transferase: murG (F384_00455).
* UDP-glucose <=> D-Glucose 1-phosphate. UDP-glucose + H2O <=> UMP + D-Glucose 1-phosphate (R00287, EC 3.6.1.9). Catalysed by nucleoside triphosphate diphosphatase: mazG.
* Sucrose <=> D-Glucose + D-Fructose. Sucrose + H2O <=> D-Fructose + D-Glucose (R00801, EC 3.2.1.20). Catalysed by alpha-glucosidase: F384_01675.
* alpha,alpha-Trehalose <=> D-Glucose. alpha,alpha-Trehalose + H2O <=> 2 D-Glucose (R00010, EC 3.2.1.28). Catalysed by alpha,alpha-trehalase: treA (F384_08485), treF (F384_19060).
* UDP-glucose <=> alpha,alpha'-Trehalose 6-phosphate. UDP-glucose + alpha-D-Glucose 6-phosphate <=> UDP + alpha,alpha'-Trehalose 6-phosphate (R02737, EC 2.4.1.15). Catalysed by trehalose 6-phosphate synthase: F384_09220.
* alpha,alpha'-Trehalose 6-phosphate <=> D-Glucose. H2O + alpha,alpha'-Trehalose 6-phosphate <=> D-Glucose + D-Glucose 6-phosphate (R00837, EC 3.2.1.93). Catalysed by trehalose-6-phosphate hydrolase: F384_24450.
* alpha,alpha'-Trehalose 6-phosphate <=> alpha,alpha-Trehalose. alpha,alpha'-Trehalose 6-phosphate + H2O <=> alpha,alpha-Trehalose + Orthophosphate (R02778, EC 3.1.3.12). Catalysed by trehalose 6-phosphate phosphatase: F384_09225.
* UDP-glucose <=> Cellulose. UDP-glucose + Cellulose <=> UDP + Cellulose (R02889, EC 2.4.1.12). Catalysed by cellulose synthase (UDP-forming): bcsA (F384_19145).
* Cellobiose <=> D-Glucose. Cellobiose + H2O <=> 2 D-Glucose (R00306, EC 3.2.1.21). Catalysed by beta-glucosidase: F384_11380; beta-glucosidase: F384_22790.
* Cellodextrin <=> Cellobiose. Cellodextrin + (n-2) H2O <=> (n-2) D-Glucose + Cellobiose (R02887, EC 3.2.1.21). Catalysed by beta-glucosidase: F384_11380; beta-glucosidase: F384_22790.
* beta-D-Glucoside <=> D-Glucose. beta-D-Glucoside + H2O <=> D-Glucose + ROH (R03527, EC 3.2.1.21). Catalysed by beta-glucosidase: F384_11380; beta-glucosidase: F384_22790.
* D-Glucarate <=> 5-Dehydro-4-deoxy-D-glucarate. D-Glucarate <=> 5-Dehydro-4-deoxy-D-glucarate + H2O (R02752, EC 4.2.1.40). Catalysed by glucarate dehydratase: gudD (F384_15105).
* 5-Dehydro-4-deoxy-D-glucarate <=> 2-Hydroxy-3-oxopropanoate. 5-Dehydro-4-deoxy-D-glucarate <=> Pyruvate + 2-Hydroxy-3-oxopropanoate (R02754, EC 4.1.2.20). Catalysed by 2-dehydro-3-deoxyglucarate aldolase: F384_17180.
* D-Glucarate <=> 2-Dehydro-3-deoxy-D-glucarate. D-Glucarate <=> 2-Dehydro-3-deoxy-D-glucarate + H2O (R08056, EC 4.2.1.40). Catalysed by glucarate dehydratase: gudD.
* L-Gulonate <=> D-Fructuronate. L-Gulonate + NAD+ <=> D-Fructuronate + NADH + H+ (R10848, EC 1.1.1.380). Catalysed by L-gulonate 5-dehydrogenase: F384_06810.
* 3-Dehydro-L-gulonate <=> 3-Dehydro-L-gulonate 6-phosphate. 3-Dehydro-L-gulonate + ATP <=> 3-Dehydro-L-gulonate 6-phosphate + ADP (R07127, EC 2.7.1.53). Catalysed by L-xylulokinase: F384_21800.
* L-Xylulose <=> L-Xylulose 5-phosphate. ATP + L-Xylulose <=> ADP + L-Xylulose 5-phosphate (R01901, EC 2.7.1.53). Catalysed by L-xylulokinase: F384_21800.
* L-Xylulose <=> L-Xylulose 1-phosphate. ATP + L-Xylulose <=> ADP + L-Xylulose 1-phosphate (R01902, EC 2.7.1.5). Catalysed by rhamnulokinase: F384_21220.
* L-Xylulose 1-phosphate <=> Glycolaldehyde. L-Xylulose 1-phosphate <=> Glycerone phosphate + Glycolaldehyde (R01785, EC 4.1.2.19). Catalysed by rhamnulose-1-phosphate aldolase: F384_21210.
* L-Arabinose <=> L-Ribulose (R01761, EC 5.3.1.4). Catalysed by L-arabinose isomerase: F384_00320.
* O-Succinyl-L-homoserine <=> 2-Oxobutanoate. O-Succinyl-L-homoserine + H2O <=> 2-Oxobutanoate + Succinate + Ammonia (R00999, EC 2.5.1.48). Catalysed by cystathionine gamma-synthase: F384_12945, F384_21640.
* O-Succinyl-L-homoserine <=> L-Homocysteine. O-Succinyl-L-homoserine + Hydrogen sulfide <=> L-Homocysteine + Succinate (R01288, EC 2.5.1.48). Catalysed by cystathionine gamma-synthase: F384_12945, F384_21640.
* Indolepyruvate <=> Indole-3-acetaldehyde. Indolepyruvate <=> Indole-3-acetaldehyde + CO2 (R01974, EC 4.1.1.74). Catalysed by indolepyruvate decarboxylase: F384_13285.
* (Indol-3-yl)acetamide <=> Indole-3-acetate. (Indol-3-yl)acetamide + H2O <=> Indole-3-acetate + Ammonia (R03096, EC 3.5.1.4). Catalysed by amidase: F384_01140.
* 3-Oxoadipyl-CoA <=> 3-Oxoadipate. Succinyl-CoA + 3-Oxoadipate <=> Succinate + 3-Oxoadipyl-CoA (R02990, EC 2.8.3.6). Catalysed by 3-oxoadipate CoA-transferase, alpha subunit: F384_07745; 3-oxoadipate CoA-transferase, beta subunit: F384_07740.
* 3-Hydroxyanthranilate <=> Cinnavalininate. 2 3-Hydroxyanthranilate + 4 Oxygen <=> Cinnavalininate + 2 Superoxide + 2 Hydrogen peroxide + 2 H+ (R02670, EC 1.11.1.21). Catalysed by catalase-peroxidase: F384_21680.
* Nicotinate D-ribonucleotide <=> Nicotinate. Nicotinate D-ribonucleotide + Diphosphate + ADP + Orthophosphate <=> Nicotinate + 5-Phospho-alpha-D-ribose 1-diphosphate + ATP + H2O + H+ (R01724, EC 6.3.4.21). Catalysed by nicotinate phosphoribosyltransferase: F384_04475.
* Nicotinate <=> Nicotinamide. Nicotinamide + H2O <=> Nicotinate + Ammonia (R01268, EC 3.5.1.19). Catalysed by nicotinamidase/pyrazinamidase: F384_05830.
* Nicotinate D-ribonucleotide <=> Deamino-NAD+. Deamino-NAD+ + H2O <=> AMP + Nicotinate D-ribonucleotide (R03004, EC 3.6.1.22, 3.6.1.9). Catalysed by NAD+ diphosphatase: nudC (F384_21995); nucleoside triphosphate diphosphatase: mazG.
* Nicotinate D-ribonucleotide <=> Nicotinate D-ribonucleoside. Nicotinate D-ribonucleotide + H2O <=> Nicotinate D-ribonucleoside + Orthophosphate (R03346, EC 3.1.3.5). Catalysed by 5'-nucleotidase: F384_02965; 5'/3'-nucleotidase: surE; 5'-nucleotidase / UDP-sugar diphosphatase: ushA.
* Nicotinate D-ribonucleoside <=> Nicotinate. Nicotinate D-ribonucleoside + Orthophosphate <=> Nicotinate + alpha-D-Ribose 1-phosphate + H+ (R02295, EC 2.4.2.1). Catalysed by purine-nucleoside phosphorylase: F384_13370; purine-nucleoside phosphorylase: deoD.
* NAD+ <=> NADP+. ATP + NAD+ <=> ADP + NADP+ (R00104, EC 2.7.1.23). Catalysed by NAD+ kinase: ppnK (F384_14330).
* NAD+ <=> NADP+. NADPH + NAD+ <=> NADP+ + NADH (R00112, EC 1.6.1.1). Catalysed by NAD(P) transhydrogenase: F384_21810.
* NAD+ <=> Nicotinamide. NAD+ + Histone N6-acetyl-L-lysine + H2O <=> Nicotinamide + Histone-L-lysine + O-Acetyl-ADP-ribose + H+ (R10633, EC 2.3.1.286). Catalysed by NAD-dependent protein deacetylase/lipoamidase: F384_05560.
* NAD+ <=> Nicotinamide. NAD+ + Protein N6-acetyl-L-lysine + H2O <=> Nicotinamide + Protein lysine + O-Acetyl-ADP-ribose + H+ (R10634, EC 2.3.1.286). Catalysed by NAD-dependent protein deacetylase/lipoamidase: F384_05560.
* NAD+ <=> NADP+. NADPH + NAD+ + H+ <=> NADP+ + NADH + H+ (R13176, EC 7.1.1.1). Catalysed by proton-translocating NAD(P)+ transhydrogenase subunit alpha: pntA (F384_06680); proton-translocating NAD(P)+ transhydrogenase subunit beta: pntB (F384_06685).
* dGDP <=> dGTP. dGTP + Pyruvate <=> dGDP + Phosphoenolpyruvate (R01858, EC 2.7.1.40). Catalysed by pyruvate kinase: F384_06260, F384_08955.
* dGDP <=> dGMP. ATP + dGMP <=> ADP + dGDP (R02090, EC 2.7.4.8). Catalysed by guanylate kinase: gmk.
* dCDP <=> dCMP. ATP + dCMP <=> ADP + dCDP (R01665, EC 2.7.4.25). Catalysed by CMP/dCMP kinase: cmk.
* 2-(alpha-D-Mannosyl)-3-phosphoglycerate <=> 2-O-(alpha-D-Mannosyl)-D-glycerate. 2-(alpha-D-Mannosyl)-3-phosphoglycerate + H2O <=> 2-O-(alpha-D-Mannosyl)-D-glycerate + Orthophosphate (R05790, EC 3.1.3.70). Catalysed by mannosyl-3-phosphoglycerate phosphatase: F384_09535.
* L-Galactonate <=> D-Tagaturonate. L-Galactonate + NAD+ <=> D-Tagaturonate + NADH + H+ (R12146, EC 1.1.1.414). Catalysed by L-galactonate 5-dehydrogenase: F384_16240.
* L-Alanine <=> D-Alanine (R00401, EC 5.1.1.1). Catalysed by alanine racemase: F384_08520, alr (F384_22350).
* Formate <=> CO2. Formate + NAD+ <=> H+ + CO2 + NADH (R00519, EC 1.17.1.9). Catalysed by formate dehydrogenase major subunit: F384_21085, F384_21090; formate dehydrogenase iron-sulfur subunit: F384_21080; formate dehydrogenase subunit gamma: F384_21075.
* L-Citrulline <=> L-Arginine. L-Arginine + H2O <=> L-Citrulline + Ammonia (R00552, EC 3.5.3.6). Catalysed by arginine deiminase: F384_24525.
* 4-Guanidinobutanamide <=> 4-Guanidinobutanoate. 4-Guanidinobutanamide + H2O <=> 4-Guanidinobutanoate + Ammonia (R03180, EC 3.5.1.4). Catalysed by amidase: F384_01140.
* L-Arginine <=> D-Arginine (R00567, EC 5.1.1.10). Catalysed by amino-acid racemase: F384_15395; amino-acid racemase: F384_12735.
* Indole <=> L-Tryptophan. L-Tryptophan + H2O <=> Indole + Pyruvate + Ammonia (R00673, EC 4.1.99.1). Catalysed by tryptophanase: tnaA (F384_20245).
* Indole <=> L-Tryptophan. L-Serine + Indole <=> L-Tryptophan + H2O (R00674, EC 4.2.1.20). Catalysed by tryptophan synthase alpha chain: F384_08090; tryptophan synthase beta chain: F384_08085.
* 3-Dehydroshikimate <=> Shikimate. Shikimate + NAD+ <=> 3-Dehydroshikimate + NADH + H+ (R06847, EC 1.1.1.282). Catalysed by quinate/shikimate dehydrogenase: F384_06180.
* Pyridoxal phosphate <=> Pyridoxamine phosphate. Pyridoxamine phosphate + H2O + Oxygen <=> Pyridoxal phosphate + Ammonia + Hydrogen peroxide (R00277, EC 1.4.3.5). Catalysed by pyridoxamine 5'-phosphate oxidase: F384_06525.
* Pyridoxamine phosphate <=> Pyridoxamine. ATP + Pyridoxamine <=> ADP + Pyridoxamine phosphate (R02493, EC 2.7.1.35). Catalysed by pyridoxine kinase: F384_06535, pdxK.
* D-Glucono-1,5-lactone <=> D-Glucose. D-Glucose + Ubiquinone <=> D-Glucono-1,5-lactone + Ubiquinol (R06620, EC 1.1.5.2). Catalysed by quinoprotein glucose dehydrogenase: F384_00705.
* D-Gluconic acid <=> 6-Phospho-D-gluconate. ATP + D-Gluconic acid <=> ADP + 6-Phospho-D-gluconate (R01737, EC 2.7.1.12). Catalysed by gluconokinase: idnK (F384_16975), gntK (F384_18675).
* 2-Dehydro-3-deoxy-D-gluconate <=> (4S)-4,6-Dihydroxy-2,5-dioxohexanoate. 2-Dehydro-3-deoxy-D-gluconate + NAD+ <=> (4S)-4,6-Dihydroxy-2,5-dioxohexanoate + NADH + H+ (R01542, EC 1.1.1.127). Catalysed by 2-dehydro-3-deoxy-D-gluconate 5-dehydrogenase: F384_06005, F384_15405.
* O-Phospho-L-serine <=> L-Cysteine. O-Phospho-L-serine + Hydrogen sulfide <=> L-Cysteine + Orthophosphate (R07274, EC 2.5.1.47). Catalysed by cysteine synthase: F384_01980, F384_13410.
* Thiamine <=> Thiamin monophosphate. ATP + Thiamine <=> ADP + Thiamin monophosphate (R02134, EC 2.7.1.89). Catalysed by thiamine kinase: thiK (F384_05485).
* Thymine <=> Thymidine. Thymidine + Orthophosphate <=> Thymine + 2-Deoxy-D-ribose 1-phosphate (R01570, EC 2.4.2.2, 2.4.2.4). Catalysed by thymidine phosphorylase: F384_16095; purine/pyrimidine-nucleoside phosphorylase: F384_01630.
* Thymidine <=> dTMP. ATP + Thymidine <=> ADP + dTMP (R01567, EC 2.7.1.21). Catalysed by thymidine kinase: F384_08185.
* dTTP <=> dTMP. dTTP + H2O <=> dTMP + Diphosphate (R11323, EC 3.6.1.9, 3.6.1.-). Catalysed by nucleoside triphosphate diphosphatase: mazG; nucleoside triphosphate pyrophosphatase: F384_17845.
* dTMP <=> Thymine. dTMP + H2O <=> Thymine + 2-Deoxy-D-ribose 1-phosphate (R12956, EC 3.2.2.10). Catalysed by pyrimidine/purine-5'-nucleotide nucleosidase: F384_15145.
* Thymidine <=> dTMP. dTMP + H2O <=> Thymidine + Orthophosphate (R01569, EC 3.1.3.5, 3.1.3.89, 3.1.3.-). Catalysed by 5'-nucleotidase: F384_02965; 5'/3'-nucleotidase: surE; 5'-nucleotidase: F384_15560; 5'-deoxynucleotidase: F384_12230; pyrimidine 5'-nucleotidase: F384_16135; 5'-nucleotidase / UDP-sugar diphosphatase: ushA.
* 7,8-Diaminononanoate <=> 8-Amino-7-(carboxyamino)nonanoate. 7,8-Diaminononanoate + CO2 <=> 8-Amino-7-(carboxyamino)nonanoate (R12933, EC 6.3.3.3). Catalysed by dethiobiotin synthetase: bioD, F384_06735.
* 3-Hydroxypimeloyl-CoA <=> 3-Oxopimeloyl-CoA. 3-Hydroxypimeloyl-CoA + NAD+ <=> 3-Oxopimeloyl-CoA + NADH + H+ (R05305, EC 1.1.1.35). Catalysed by 3-hydroxyacyl-CoA dehydrogenase / enoyl-CoA hydratase / 3-hydroxybutyryl-CoA epimerase: fadJ; 3-hydroxyacyl-CoA dehydrogenase / enoyl-CoA hydratase / 3-hydroxybutyryl-CoA epimerase / enoyl-CoA isomerase: fadB.
* 3-Oxopimeloyl-CoA <=> Glutaryl-CoA. 3-Oxopimeloyl-CoA + CoA <=> Glutaryl-CoA + Acetyl-CoA (R05586, EC 2.3.1.16). Catalysed by acetyl-CoA acyltransferase: fadI, fadA.
* Biotin <=> Biotinyl-5'-AMP. ATP + Biotin <=> Diphosphate + Biotinyl-5'-AMP (R01074, EC 6.3.4.15). Catalysed by BirA family transcriptional regulator, biotin operon repressor / biotin---[acetyl-CoA-carboxylase] ligase: F384_21870.
* Biotinyl-5'-AMP <=> Holo-[carboxylase]. Biotinyl-5'-AMP + Apo-[carboxylase] <=> AMP + Holo-[carboxylase] (R05145, EC 6.3.4.15). Catalysed by BirA family transcriptional regulator, biotin operon repressor / biotin---[acetyl-CoA-carboxylase] ligase: F384_21870.
